Pathway: O-Antigen nucleotide sugar biosynthesis - Limosilactobacillus fermentum IFO 3956
KEGG pathway lfe00541
Organism: Limosilactobacillus fermentum IFO 3956 (Prokaryotes > Bacteria > Bacilli > Limosilactobacillus)
Genes are placed on KEGG's reference pathway by orthology. The organism may not use every step.
Class: Metabolism > Glycan biosynthesis and metabolism

## dTDP-L-Rha biosynthesis, Glc-1P => dTDP-L-Rha (module M00793, complete in this genome)
1) D-Glucose 1-phosphate => dTDP-glucose. dTTP + D-Glucose 1-phosphate <=> Diphosphate + dTDP-glucose (R02328, EC 2.7.7.24). Catalysed by glucose-1-phosphate thymidylyltransferase: LAF_0096.
2) dTDP-glucose => dTDP-4-oxo-6-deoxy-D-glucose. dTDP-glucose <=> dTDP-4-oxo-6-deoxy-D-glucose + H2O (R06513, EC 4.2.1.46). Catalysed by dTDP-glucose 4,6-dehydratase: LAF_0098, LAF_1401.
3) dTDP-4-oxo-6-deoxy-D-glucose <=> dTDP-4-dehydro-beta-L-rhamnose (R06514, EC 5.1.3.13). Catalysed by dTDP-4-dehydrorhamnose 3,5-epimerase: LAF_0097.
4) dTDP-4-dehydro-beta-L-rhamnose => dTDP-L-rhamnose. dTDP-L-rhamnose + NADP+ <=> dTDP-4-dehydro-beta-L-rhamnose + NADPH + H+ (R02777, EC 1.1.1.133). Catalysed by dTDP-4-dehydrorhamnose reductase: LAF_0099.

## Further reactions
  CDP-4-dehydro-6-deoxy-D-glucose => CDP-4-dehydro-3,6-dideoxy-D-glucose. CDP-4-dehydro-3,6-dideoxy-D-glucose + NAD+ + H2O <=> CDP-4-dehydro-6-deoxy-D-glucose + NADH + H+ (R03391, EC 1.17.1.1). Catalysed by CDP-4-dehydro-6-deoxyglucose reductase, E3: LAF_1034.
  CDP-4-dehydro-6-deoxy-D-glucose => CDP-4-dehydro-3,6-dideoxy-D-glucose. CDP-4-dehydro-3,6-dideoxy-D-glucose + NADP+ + H2O <=> CDP-4-dehydro-6-deoxy-D-glucose + NADPH + H+ (R03392, EC 1.17.1.1). Catalysed by CDP-4-dehydro-6-deoxyglucose reductase, E3: LAF_1034.
  D-Glucose 1-phosphate <=> UDP-glucose. UTP + D-Glucose 1-phosphate <=> Diphosphate + UDP-glucose (R00289, EC 2.7.7.9). Catalysed by UTP--glucose-1-phosphate uridylyltransferase: LAF_0340.
  N-Acetyl-alpha-D-glucosamine 1-phosphate => UDP-N-acetyl-alpha-D-glucosamine. UTP + N-Acetyl-alpha-D-glucosamine 1-phosphate <=> Diphosphate + UDP-N-acetyl-alpha-D-glucosamine (R00416, EC 2.7.7.23). Catalysed by bifunctional UDP-N-acetylglucosamine pyrophosphorylase / glucosamine-1-phosphate N-acetyltransferase: LAF_0195.

## Other genes on the map
  LAF_0296: UDP-glucose 4-epimerase [K01784; EC 5.1.3.2]
  LAF_1416: UDP-galactopyranose mutase [K01854; EC 5.4.99.9]

## Modules complete in this genome
  dTDP-L-Rha biosynthesis, Glc-1P => dTDP-L-Rha (M00793)
